Path2Models BMID000000141335: Tyrosine metabolism
Organism: Lactobacillus reuteri (strain JCM 1112)
9 reactions and 19 genes.
The model assigns no subsystems; reactions are grouped by the KEGG pathway of their KEGG reaction, so a group may be only a fragment of its pathway. Arrows are two-way because the pipeline did not curate directions.

1. Succinate-semialdehyde:NADP+ oxidoreductase, EC 1.2.1.16, 1.2.1.79
   2 H(+) + succinate(2-) + NADPH <-> 4-oxobutanoate + H2O + NADP(+)  (intracellular)
   Genes: LAR_0033 or MetaCyc_GHNR_35_MONOMER

2. Succinate-semialdehyde:NAD+ oxidoreductase, EC 1.2.1.16, 1.2.1.24
   2 H(+) + NADH(2-) + succinate(2-) <-> 4-oxobutanoate + H2O + NAD(+)  (intracellular)
   Genes: LAR_0033

3. 3,4-dihydroxyphenylethyleneglycol:NAD+ oxidoreductase, EC 1.1.1.1
   3,4-dihydroxyphenylethyleneglycol + NAD(+) <-> H(+) + NADH(2-) + 3,4-dihydroxymandelaldehyde  (intracellular)
   Genes: LAR_0310 or LAR_1406 or LAR_1444 or LAR_1489 or MetaCyc_GHNR_329_MONOMER or MetaCyc_GHNR_1481_MONOMER or MetaCyc_GHNR_1525_MONOMER or MetaCyc_GHNR_1561_MONOMER or MetaCyc_GHNR_1570_MONOMER or MetaCyc_GHNR_1629_MONOMER

4. 4-Hydroxyphenylethanol:NAD+ oxidoreductase, EC 1.1.1.1, 1.1.1.90
   H(+) + NADH(2-) + (4-hydroxyphenyl)acetaldehyde <-> 2-(4-hydroxyphenyl)ethanol + NAD(+)  (intracellular)
   Genes: LAR_1480 or MetaCyc_GHNR_329_MONOMER or MetaCyc_GHNR_1481_MONOMER or MetaCyc_GHNR_1525_MONOMER or MetaCyc_GHNR_1561_MONOMER or MetaCyc_GHNR_1570_MONOMER or MetaCyc_GHNR_1629_MONOMER

5. R04777, EC 2.3.1.-
   H(+) + CoA + p-Hydroxyphenylacetylglycine <-> glycine + 4-Hydroxyphenylacetyl-CoA  (intracellular)
   Genes: LAR_1788

6. R04895, EC 4.2.1.-
   2-oxohept-3-enedioate + H2O <-> 4-hydroxy-2-ketopimelate  (intracellular)
   Genes: LAR_0249 or LAR_1786 or MetaCyc_GHNR_1867_MONOMER

7. R04131, EC 4.2.1.-
   H2O + 2-Oxohept-3-enedioate <-> 4-hydroxy-2-ketopimelate  (intracellular)
   Genes: LAR_0249 or LAR_1786

8. R03943, EC 2.1.1.-
   H(+) + S-adenosyl-L-homocysteine + Hordenine <-> S-adenosyl-L-methionine + N-methyltyraminium  (intracellular)
   Genes: LAR_0084 or LAR_1500

9. L-tyrosine:2-oxoglutarate aminotransferase, EC 2.6.1.1, 2.6.1.5, 2.6.1.57, 2.6.1.9
   2-oxoglutarate + L-tyrosine zwitterion <-> 3-(4-hydroxyphenyl)pyruvate + L-glutamate  (intracellular)